GCA_003697165.2 (dienerlab/2026_strain_course): resorcinol degradation
Organism: an organism or community that the file does not name
3 reactions and 6 genes.

- H+ + NADH + Maleylacetate → NAD + 3-Oxoadipate in the cytosol. 3-oxoadipate:NAD+ oxidoreductase (EC 1.3.1.32), encoded by CP033092_2_1142 or CP033092_2_117 or CP033092_2_2327 or CP033092_2_2393 or CP033092_2_2416 or CP033092_2_3471.
- H+ + NADPH + Maleylacetate → NADP + 3-Oxoadipate in the cytosol. 3-oxoadipate:NADP+ oxidoreductase (EC 1.3.1.32), encoded by CP033092_2_1142 or CP033092_2_117 or CP033092_2_2327 or CP033092_2_2393 or CP033092_2_2416 or CP033092_2_3471.
- H+ + NADH + 5-Methylmaleylacetate → NAD + 2-Methyl-3-oxoadipate in the cytosol. maleylacetate reductase (EC 1.3.1.32), encoded by CP033092_2_1142 or CP033092_2_117 or CP033092_2_2327 or CP033092_2_2393 or CP033092_2_2416 or CP033092_2_3471.

Genes: CP033092_2_1142, CP033092_2_117, CP033092_2_2327, CP033092_2_2393, CP033092_2_2416, CP033092_2_3471